Folate biosynthesis in an organism or community that the file does not name
Subsystem of S99_minglc_871_04-11-2021 (andreas-wagner-uzh/community-assembly-2022), a genome-scale metabolic model of an organism or community that the file does not name. It holds 5 reactions.
The model file names no subsystems; reactions are grouped by the subsystem or pathway that their identifiers have in BiGG, VMH, KEGG or MetaCyc, so a group may be only a fragment of its pathway.

1. NADH:6,7-dihydropteridine oxidoreductase (R01793)
   NADH + H+ + Dihydrobiopterin <=> NAD + Tetrahydrobiopterin  (cytosol)

2. 2-Amino-4-hydroxy-6-(erythro-1,2,3-trihydroxypropyl) (R04620)
   3 H2O + ahdt => 3 Phosphate + dhnpt  (cytosol)

3. 2-Amino-4-hydroxy-6-(D-erythro-1,2,3-trihydroxypropyl)-7,8- (R03504)
   dhnpt => gcald + 6-hydroxymethyl dihydropterin  (cytosol)

4. ATP:2-amino-4-hydroxy-6-hydroxymethyl-7,8-dihydropteridine (R03503)
   ATP + 6-hydroxymethyl dihydropterin => AMP + 2-Amino-4-hydroxy-6-hydroxymethyl-7-8-dihydropteridinediphosphate  (cytosol)

5. 2-Amino-4-hydroxy-6-hydroxymethyl-7,8-dihydropteridine- (R03067)
   4abz + 2-Amino-4-hydroxy-6-hydroxymethyl-7-8-dihydropteridinediphosphate => PPi + dhpt  (cytosol)